# Cardiolipin Biosynthesis CL(i-12:0/a-15:0/18:0/24:0) (SMP0414737)

Organism: Mus musculus
Category: Metabolite Pathway / Metabolic

## Description
Cardiolipin (CL) is an important component of the inner mitochondrial membrane where it constitutes about 20% of the total lipid composition. It is essential for the optimal function of numerous enzymes that are involved in mitochondrial energy metabolism (Wikipedia). Cardiolipin biosynthesis occurs mainly in the mitochondria, but there also exists an alternative synthesis route for CDP-diacylglycerol that takes place in the endoplasmic reticulum. This second route may supplement this pathway. All membrane-localized enzymes are coloured dark green in the image. First, dihydroxyacetone phosphate (or glycerone phosphate) from glycolysis is used by the cytosolic enzyme glycerol-3-phosphate dehydrogenase [NAD(+)] to synthesize sn-glycerol 3-phosphate. Second, the mitochondrial outer membrane enzyme glycerol-3-phosphate acyltransferase esterifies an acyl-group to the sn-1 position of sn-glycerol 3-phosphate to form 1-acyl-sn-glycerol 3-phosphate (lysophosphatidic acid or LPA). Third, the enzyme 1-acyl-sn-glycerol-3-phosphate acyltransferase converts LPA into phosphatidic acid (PA or 1,2-diacyl-sn-glycerol 3-phosphate) by esterifying an acyl-group to the sn-2 position of the glycerol backbone. PA is then transferred to the inner mitochondrial membrane to continue cardiolipin synthesis. Fourth, magnesium-dependent phosphatidate cytidylyltransferase catalyzes the conversion of PA into CDP-diacylglycerol. Fifth, CDP-diacylglycerol--glycerol-3-phosphate 3-phosphatidyltransferase synthesizes phosphatidylglycerophosphate (PGP). Sixth, phosphatidylglycerophosphatase and protein-tyrosine phosphatase dephosphorylates PGP to form phosphatidylglycerol (PG). Last, cardiolipin synthase catalyzes the synthesis of cardiolipin by transferring a phosphatidyl group from a second CDP-diacylglycerol to PG. It requires a divalent metal cation cofactor.

## Reactions among these elements
1. Dihydroxyacetone phosphate + NADH => Glycerol 3-phosphate + NAD; enzyme: Glycerol-3-phosphate dehydrogenase [NAD(+)], cytoplasmic (Gpd1)
2. Isododecanoyl-CoA + Glycerol 3-phosphate => Coenzyme A + LysoPA(i-12:0/0:0); enzyme: Glycerol-3-phosphate acyltransferase
3. LysoPA(i-12:0/0:0) + Anteisopentadecanoyl-CoA => PA(i-12:0/a-15:0) + Coenzyme A; enzyme: 1-Acyl-sn-glycerol-3-phosphate acyltransferase epsilon
4. Cytidine triphosphate + PA(i-12:0/a-15:0) => Pyrophosphate + CDP-DG(i-12:0/a-15:0); enzyme: Phosphatidate cytidylyltransferase 2
5. CDP-DG(i-12:0/a-15:0) + Glycerol 3-phosphate => PGP(i-12:0/a-15:0) + Cytidine monophosphate; enzyme: CDP-diacylglycerol--glycerol-3-phosphate 3-phosphatidyltransferase, mitochondrial

## Proteins
Glycerol-3-phosphate dehydrogenase [NAD(+)], cytoplasmic (Gpd1, P13707); Glycerol-3-phosphate dehydrogenase [NAD(+)], cytoplasmic (Gpd1, Q5DTS5); 1-Acyl-sn-glycerol-3-phosphate acyltransferase epsilon (Agpat5, Q9D1E8); 1-acyl-sn-glycerol-3-phosphate acyltransferase epsilon (Agpat5, Q8CGN6); Phosphatidate cytidylyltransferase 2 (Cds2, Q99L43); Phosphatidate cytidylyltransferase 2 (Cds2, Q6NSU1); CDP-diacylglycerol--glycerol-3-phosphate 3-phosphatidyltransferase, mitochondrial (Pgs1, Q8BHF7); CDP-diacylglycerol--glycerol-3-phosphate 3-phosphatidyltransferase, mitochondrial (Pgs1, Q8R4R7); Phosphatidylglycerophosphatase and protein-tyrosine phosphatase 1 (Ptpmt1, Q66GT5); Phosphatidylglycerophosphatase and protein-tyrosine phosphatase 1 (Ptpmt1, Q9D622); Glycerol-3-phosphate acyltransferase; Cardiolipin synthase

## Genes in the diagram
Gpam, Crls1

## Metabolites
Anteisopentadecanoyl-CoA; CDP-DG(18:0/24:0); CDP-DG(i-12:0/a-15:0); Coenzyme A; Cytidine monophosphate; Cytidine triphosphate; Dihydroxyacetone phosphate; Glycerol 3-phosphate; Hydrogen Ion; Isododecanoyl-CoA; LysoPA(i-12:0/0:0); NAD; NADH; PA(i-12:0/a-15:0); PG(16:0/16:0); PGP(i-12:0/a-15:0); Phosphate; Pyrophosphate; Water

## References
PMID 3027100, PMID 3755721, PMID 3015943, PMID 1721057, PMID 16682971, PMID 16141072